Phenylpropanoid biosynthesis in Escherichia coli APEC O78
Subsystem of AGORA2 Escherichia coli APEC O78, a genome-scale metabolic model of Escherichia coli APEC O78, version 2.01. It holds 4 reactions and 2 genes.

- Coniferaldehyde + H2O + NADP+ <-> Ferulate + 2 H+ + NADPH in the cytosol. Coniferyl aldehyde:NADP oxidoreductase, encoded by WP_001324480.1 or APECO78_RS10345.
- Coniferaldehyde + H2O + NAD+ <-> Ferulate + 2 H+ + NADH in the cytosol. Coniferyl aldehyde:NAD oxidoreductase, encoded by APECO78_RS10345 or WP_001324480.1.
- H2O + NADP+ + Sinapaldehyde <-> 2 H+ + NADPH + Sinapate in the cytosol. sinapoyl aldehyde:NADP oxidoreductase, encoded by APECO78_RS10345 or WP_001324480.1.
- H2O + NAD+ + Sinapaldehyde <-> 2 H+ + NADH + Sinapate in the cytosol. sinapoyl aldehyde:NAD oxidoreductase, encoded by WP_001324480.1 or APECO78_RS10345.

Genes: WP_001324480.1, APECO78_RS10345